One subsystem of AGORA2 Lactobacillus jensenii JV V16, a genome-scale metabolic model of Lactobacillus jensenii JV V16, version 2.01: 13 reactions and 16 genes.
Reactions are grouped by the subsystem they have in other AGORA2 strains.

1. N-Acetylneuraminate 9-Phosphate Pyruvate-Lyase (Pyruvate-Phosphorylating), EC 2.5.1.57
   N-acetyl-D-mannosamine 6-phosphate(2-) + H2O + Phosphoenolpyruvate -> N-Acetylneuraminate 9-phosphate + phosphate  (cytoplasm)
   Genes: WP_006587146.1

2. N-Acetylglucosamine-6-Phosphate Deacetylase, EC 3.5.1.25
   N-acetyl-D-glucosamine 6-phosphate(2-) + H2O -> Acetate + D-Glucosamine 6-phosphate  (cytoplasm)
   Genes: WP_006586183.1 or HMPREF0526_RS02240

3. Glucosamine-6-Phosphate Deaminase, EC 3.5.99.6
   D-Glucosamine 6-phosphate + H2O -> D-Fructose 6-phosphate + Ammonium  (cytoplasm)
   Genes: WP_006587515.1 or HMPREF0526_RS01450

4. Glutamine-Fructose-6-Phosphate Transaminase, EC 2.6.1.16
   D-Fructose 6-phosphate + L-glutamine -> D-Glucosamine 6-phosphate + L-glutamate  (cytoplasm)
   Genes: 525329.3.98.peg

5. UDPglucosamine 4-epimerase
   UDP-glucosamine <-> UDP-galactosamine  (cytoplasm)
   Genes: HMPREF0526_RS01340 or HMPREF0526_RS06855

6. UDP-N-Acetylglucosamine Diphosphorylase, EC 2.7.7.23
   N-Acetyl-D-glucosamine 1-phosphate + H+ + UTP -> Diphosphate + UDP-N-acetyl-alpha-D-glucosamine(2-)  (cytoplasm)
   Genes: 525329.3.1354_5_4.peg

7. UDP-N-acetylglucosamine 2-epimerase, EC 5.1.3.14
   UDP-N-acetyl-alpha-D-glucosamine(2-) <-> UDP-N-acetyl-D-mannosamine  (cytoplasm)
   Genes: WP_006587072.1 or HMPREF0526_RS06965

8. beta-1,4-N-acetylmannosaminyltransferase, EC 2.4.1.187
   UDP-N-acetyl-D-mannosamine + Undecaprenyl diphospho N-acetyl-glucosamine <-> N-Acetyl-beta-D-mannosaminyl-1,4-N-acetyl-D- glucosaminyldiphosphoundecaprenol + H+ + UDP  (cytoplasm)
   Genes: HMPREF0526_RS02950

9. UDP-N-acetyl-D-glucosamine 2-epimerase (Hydrolysis), EC 3.2.1.183, 5.1.3.14, 5.1.3.7
   H2O + UDP-N-acetyl-alpha-D-glucosamine(2-) <-> N-acetyl-D-mannosamine + H+ + UDP  (cytoplasm)
   Genes: WP_006587072.1 or HMPREF0526_RS06965

10. N-acetylneuraminate synthase, EC 2.5.1.56, 4.1.3.19
   N-acetyl-D-mannosamine + H2O + Phosphoenolpyruvate -> N-acetylneuraminate + phosphate  (cytoplasm)
   Genes: WP_006587146.1

11. UDP-N-Acetylglucosamine 4-Epimerase, EC 5.1.3.7
   UDP-N-acetyl-alpha-D-glucosamine(2-) <-> UDP-N-acetyl-D-galactosamine(2-)  (cytoplasm)
   Genes: HMPREF0526_RS01340 or HMPREF0526_RS06855

12. UDP-N-acetylglucosamine 1-carboxyvinyltransferase (EC 2.5.1.7)
   Phosphoenolpyruvate + UDP-N-acetyl-alpha-D-glucosamine(2-) <-> phosphate + UDP-N-acetyl-3-O-(1-carboxyvinyl)-D-glucosamine  (cytoplasm)
   Genes: WP_006585912.1 or HMPREF0526_RS00840

13. UDPgalactopyranose mutase, EC 5.4.99.9
   UDP-D-galactose(2-) -> UDP-D-galacto-1,4-furanose  (cytoplasm)
   Genes: WP_006586657.1 or HMPREF0526_RS04830

Genes: WP_006587146.1, WP_006586183.1, HMPREF0526_RS02240, HMPREF0526_RS01340, HMPREF0526_RS06855, WP_006587515.1, HMPREF0526_RS01450, 525329.3.98.peg, HMPREF0526_RS02950, WP_006587072.1, HMPREF0526_RS06965, WP_006585912.1, HMPREF0526_RS00840, 525329.3.1354_5_4.peg, WP_006586657.1, HMPREF0526_RS04830

Subsystem: Aminosugar metabolism